Pathway: Toluene degradation - Pseudomonas putida S16
KEGG pathway ppt00623
Organism: Pseudomonas putida S16 (Prokaryotes > Bacteria > other Gammaproteobacteria > Pseudomonas)
Projected from a reference pathway through KEGG orthologs, so not all of it need apply to this organism.
Class: Metabolism > Xenobiotics biodegradation and metabolism

Reactions
- 4-Methylcatechol => 3-Methyl-cis,cis-hexadienedioate. 4-Methylcatechol + Oxygen <=> 3-Methyl-cis,cis-hexadienedioate (R05299, EC 1.13.11.1). Catalysed by catechol 1,2-dioxygenase: PPS_2760, PPS_3179.
- 3-Methyl-cis,cis-hexadienedioate => 4-Methylmuconolactone. 4-Methylmuconolactone <=> 3-Methyl-cis,cis-hexadienedioate (R05300, EC 5.5.1.1). Catalysed by muconate cycloisomerase: PPS_3181.
- 3-Methyl-cis,cis-hexadienedioate <=> 3-Methylmuconolactone (R09229, EC 5.5.1.1). Catalysed by muconate cycloisomerase: PPS_3181.
